Cell Envelope Biosynthesis in an organism or community that the file does not name
Subsystem of ECOR38_model (tsuruubi/ECORMA), a genome-scale metabolic model of an organism or community that the file does not name. It holds 47 reactions and 34 genes.
The model file names no subsystems; reactions are grouped by the subsystem or pathway that their identifiers have in BiGG, VMH, KEGG or MetaCyc, so a group may be only a fragment of its pathway.

reaction | equation | compartment | EC | gene rule | PMID
ALAALAr: D-alanine-D-alanine ligase (reversible) | 2 D-Alanine + ATP <-> ADP + D-Alanyl-D-alanine + H+ + Phosphate | cytosol | 6.3.2.4 | ECOR38_cds_1403 or ECOR38_cds_1404 or ECOR38_cds_3525 | -
UGMDDS: UDP-N-acetylmuramoyl-L-alanyl-D-glutamyl-meso-2,6-diaminopimeloyl-D-alanyl-D-alanine synthetase | D-Alanyl-D-alanine + ATP + UDP-N-acetylmuramoyl-L-alanyl-D-gamma-glutamyl-meso-2,6-diaminopimelate -> ADP + H+ + Phosphate + UDP-N-acetylmuramoyl-L-alanyl-D-glutamyl-meso-2,6-diaminopimeloyl-D-alanyl-D-alanine | cytosol | 6.3.2.10 | ECOR38_cds_1397 | -
PAPPT3: Phospho-N-acetylmuramoyl-pentapeptide-transferase (meso-2,6-diaminopimelate) | Undecaprenyl phosphate + UDP-N-acetylmuramoyl-L-alanyl-D-glutamyl-meso-2,6-diaminopimeloyl-D-alanyl-D-alanine -> Undecaprenyl-diphospho-N-acetylmuramoyl-L-alanyl-D-glutamyl-meso-2,6-diaminopimeloyl-D-alanyl-D-alanine + UMP | cytosol | 2.7.8.13 | ECOR38_cds_1398 | -
UAGPT3: UDP-N-acetylglucosamine-N-acetylmuramyl-(pentapeptide)pyrophosphoryl-undecaprenol N-acetylglucosamine transferase | UDP-N-acetyl-D-glucosamine + Undecaprenyl-diphospho-N-acetylmuramoyl-L-alanyl-D-glutamyl-meso-2,6-diaminopimeloyl-D-alanyl-D-alanine -> H+ + Undecaprenyl-diphospho-N-acetylmuramoyl-(N-acetylglucosamine)-L-ala-D-glu-meso-2,6-diaminopimeloyl-D-ala-D-ala + UDP | cytosol | 2.4.1.227 | ECOR38_cds_1401 | -
ETHAAL: Ethanolamine ammonia-lyase | Ethanolamine -> Acetaldehyde + Ammonium | cytosol | 4.3.1.7 | ECOR38_cds_2880 | -
FACOAL100t2pp: Fatty-acid-CoA ligase (decanoate transport via vectoral Co-A coupling) | ATP [cytosol] + CoA [cytosol] + Decanoate (n-C10:0) [periplasm] + H+ [periplasm] -> AMP [cytosol] + Decanoyl-CoA (n-C10:0CoA) [cytosol] + H+ [cytosol] + Diphosphate [cytosol] | several | - | ECOR38_cds_0215 or ECOR38_cds_0327 | -
FACOAL120t2pp: Fatty-acid-CoA ligase (dodecanoate transport via vectoral Co-A coupling) | ATP [cytosol] + CoA [cytosol] + Dodecanoate (n-C12:0) [periplasm] + H+ [periplasm] -> AMP [cytosol] + Dodecanoyl-CoA (n-C12:0CoA) [cytosol] + H+ [cytosol] + Diphosphate [cytosol] | several | - | ECOR38_cds_0215 or ECOR38_cds_0327 | -
FACOAE120: Fatty-acid-CoA thioesterase (dodecanoate) | Dodecanoyl-CoA (n-C12:0CoA) + H2O -> CoA + Dodecanoate (n-C12:0) + H+ | cytosol | 3.1.2.2 | ECOR38_cds_2643 | -
AACPS7: Acyl-[acyl-carrier-protein] synthetase  (n-C12:0) | Acyl carrier protein + ATP + Dodecanoate (n-C12:0) -> AMP + Dodecanoyl-ACP (n-C12:0ACP) + Diphosphate | cytosol | 6.2.1. | ECOR38_cds_0480 or (ECOR38_cds_0480 and ECOR38_cds_4643) | -
FA120ACPHi: Fatty-acyl-ACP hydrolase | Dodecanoyl-ACP (n-C12:0ACP) + H2O -> Acyl carrier protein + Dodecanoate (n-C12:0) + H+ | cytosol | 3.1.2.21 | ECOR38_cds_3551 | -
AACPS2: Acyl-[acyl-carrier-protein] synthetase  (n-C14:1) | Acyl carrier protein + ATP + Tetradecenoate (n-C14:1) -> AMP + Diphosphate + Cis-tetradec-7-enoyl-[acyl-carrier protein] (n-C14:1) | cytosol | 6.2.1.20 | ECOR38_cds_0480 or (ECOR38_cds_0480 and ECOR38_cds_4643) | -
FA141ACPHi: Fatty-acyl-ACP hydrolase | H2O + Cis-tetradec-7-enoyl-[acyl-carrier protein] (n-C14:1) -> Acyl carrier protein + H+ + Tetradecenoate (n-C14:1) | cytosol | 3.1.2.14 | ECOR38_cds_3551 | -
AACPS4: Acyl-[acyl-carrier-protein] synthetase  (n-C16:1) | Acyl carrier protein + ATP + Hexadecenoate (n-C16:1) -> AMP + Cis-hexadec-9-enoyl-[acyl-carrier protein] (n-C16:1) + Diphosphate | cytosol | - | ECOR38_cds_0480 or (ECOR38_cds_0480 and ECOR38_cds_4643) | -
FA161ACPHi: Fatty-acyl-ACP hydrolase | H2O + Cis-hexadec-9-enoyl-[acyl-carrier protein] (n-C16:1) -> Acyl carrier protein + H+ + Hexadecenoate (n-C16:1) | cytosol | 3.1.2.14 | ECOR38_cds_3551 | -
AACPS9: Acyl-[acyl-carrier-protein] synthetase  (n-C8:0) | Acyl carrier protein + ATP + Octanoate (n-C8:0) -> AMP + Octanoyl-ACP (n-C8:0ACP) + Diphosphate | cytosol | 6.2.1. | ECOR38_cds_0480 or (ECOR38_cds_0480 and ECOR38_cds_4643) | -
FA80ACPHi: Fatty-acyl-ACP hydrolase | H2O + Octanoyl-ACP (n-C8:0ACP) -> Acyl carrier protein + H+ + Octanoate (n-C8:0) | cytosol | 3.1.2.21 | ECOR38_cds_3551 | -
FACOAL140t2pp: Fatty-acid-CoA ligase (tetradecanoate transport via vectoral Co-A coupling) | ATP [cytosol] + CoA [cytosol] + H+ [periplasm] + Tetradecanoate (n-C14:0) [periplasm] -> AMP [cytosol] + H+ [cytosol] + Diphosphate [cytosol] + Tetradecanoyl-CoA (n-C14:0CoA) [cytosol] | several | - | ECOR38_cds_0215 or ECOR38_cds_0327 | -
FACOAE140: Fatty-acid-CoA thioesterase (tetradecanoate) | H2O + Tetradecanoyl-CoA (n-C14:0CoA) -> CoA + H+ + Tetradecanoate (n-C14:0) | cytosol | 3.1.2.2 | ECOR38_cds_2643 or ECOR38_cds_4487 | -
FACOAL141t2pp: Fatty-acid-CoA ligase (tetradecenoate transport via vectoral Co-A coupling) | ATP [cytosol] + CoA [cytosol] + H+ [periplasm] + Tetradecenoate (n-C14:1) [periplasm] -> AMP [cytosol] + H+ [cytosol] + Diphosphate [cytosol] + Tetradecenoyl-CoA (n-C14:1CoA) [cytosol] | several | - | ECOR38_cds_0215 or ECOR38_cds_0327 | -
FACOAE141: Fatty-acid-CoA thioesterase (tetradecenoate) | H2O + Tetradecenoyl-CoA (n-C14:1CoA) -> CoA + H+ + Tetradecenoate (n-C14:1) | cytosol | - | ECOR38_cds_2643 | -
FACOAL160t2pp: Fatty-acid-CoA ligase (hexadecanoate transport via vectoral Co-A coupling) | ATP [cytosol] + CoA [cytosol] + H+ [periplasm] + Hexadecanoate (n-C16:0) [periplasm] -> AMP [cytosol] + H+ [cytosol] + Palmitoyl-CoA (n-C16:0CoA) [cytosol] + Diphosphate [cytosol] | several | - | ECOR38_cds_0215 or ECOR38_cds_0327 | -
FACOAE160: Fatty-acid-CoA thioesterase (hexadecanoate) | H2O + Palmitoyl-CoA (n-C16:0CoA) -> CoA + H+ + Hexadecanoate (n-C16:0) | cytosol | 3.1.2.2, 3.1.2.22 | ECOR38_cds_2643 or ECOR38_cds_4487 | -
FACOAL161t2pp: Fatty-acid-CoA ligase (hexadecenoate transport via vectoral Co-A coupling) | ATP [cytosol] + CoA [cytosol] + H+ [periplasm] + Hexadecenoate (n-C16:1) [periplasm] -> AMP [cytosol] + H+ [cytosol] + Hexadecenoyl-CoA (n-C16:1CoA) [cytosol] + Diphosphate [cytosol] | several | - | ECOR38_cds_0215 or ECOR38_cds_0327 | -
FACOAE161: Fatty-acid-CoA thioesterase (hexadecenoate) | H2O + Hexadecenoyl-CoA (n-C16:1CoA) -> CoA + H+ + Hexadecenoate (n-C16:1) | cytosol | - | ECOR38_cds_2643 or ECOR38_cds_4487 | -
FACOAL180t2pp: Fatty-acid-CoA ligase (octadecanoate transport via vectoral Co-A coupling) | ATP [cytosol] + CoA [cytosol] + H+ [periplasm] + Octadecanoate (n-C18:0) [periplasm] -> AMP [cytosol] + H+ [cytosol] + Diphosphate [cytosol] + Stearoyl-CoA (n-C18:0CoA) [cytosol] | several | - | ECOR38_cds_0215 or ECOR38_cds_0327 | -
FACOAE180: Fatty-acid-CoA thioesterase (octadecanoate) | H2O + Stearoyl-CoA (n-C18:0CoA) -> CoA + H+ + Octadecanoate (n-C18:0) | cytosol | 3.1.2.2 | ECOR38_cds_2643 | -
FACOAL181t2pp: Fatty-acid-CoA ligase (octadecenoate transport via vectoral Co-A coupling) | ATP [cytosol] + CoA [cytosol] + H+ [periplasm] + Octadecenoate (n-C18:1) [periplasm] -> AMP [cytosol] + H+ [cytosol] + Octadecenoyl-CoA (n-C18:1CoA) [cytosol] + Diphosphate [cytosol] | several | - | ECOR38_cds_0215 or ECOR38_cds_0327 | -
FACOAE181: Fatty-acid-CoA thioesterase (octadecenoate) | H2O + Octadecenoyl-CoA (n-C18:1CoA) -> CoA + H+ + Octadecenoate (n-C18:1) | cytosol | - | ECOR38_cds_2643 | -
FACOAL60t2pp: Fatty-acid-CoA ligase (hexanoate transport via vectoral Co-A coupling) | ATP [cytosol] + CoA [cytosol] + H+ [periplasm] + Hexanoate (n-C6:0) [periplasm] -> AMP [cytosol] + H+ [cytosol] + Hexanoyl-CoA (n-C6:0CoA) [cytosol] + Diphosphate [cytosol] | several | - | ECOR38_cds_0215 or ECOR38_cds_0327 | -
FACOAE60: Fatty-acid-CoA thioesterase (hexanoate) | H2O + Hexanoyl-CoA (n-C6:0CoA) -> CoA + H+ + Hexanoate (n-C6:0) | cytosol | - | ECOR38_cds_2643 | -
FACOAL80t2pp: Fatty-acid-CoA ligase (octanoate transport via vectoral Co-A coupling) | ATP [cytosol] + CoA [cytosol] + H+ [periplasm] + Octanoate (n-C8:0) [periplasm] -> AMP [cytosol] + H+ [cytosol] + Octanoyl-CoA (n-C8:0CoA) [cytosol] + Diphosphate [cytosol] | several | - | ECOR38_cds_0215 or ECOR38_cds_0327 | -
G1PACT: Glucosamine-1-phosphate N-acetyltransferase | Acetyl-CoA + D-Glucosamine 1-phosphate -> N-Acetyl-D-glucosamine 1-phosphate + CoA + H+ | cytosol | 2.3.1.157, 2.3.1.4 | ECOR38_cds_3352 or ECOR38_cds_4788 | -
UAGDP: UDP-N-acetylglucosamine diphosphorylase | N-Acetyl-D-glucosamine 1-phosphate + H+ + UTP -> Diphosphate + UDP-N-acetyl-D-glucosamine | cytosol | 2.7.7.23 | ECOR38_cds_3352 or ECOR38_cds_4788 | -
UAGCVT: UDP-N-acetylglucosamine 1-carboxyvinyltransferase | Phosphoenolpyruvate + UDP-N-acetyl-D-glucosamine -> Phosphate + UDP-N-acetyl-3-O-(1-carboxyvinyl)-D-glucosamine | cytosol | 2.5.1.7 | ECOR38_cds_1120 | -
UAPGR: UDP-N-acetylenolpyruvoylglucosamine reductase | H+ + NADPH + UDP-N-acetyl-3-O-(1-carboxyvinyl)-D-glucosamine -> NADP+ + UDP-N-acetylmuramate | cytosol | 1.3.1.98 | ECOR38_cds_4982 | -
UAMAS: UDP-N-acetylmuramoyl-L-alanine synthetase | L-Alanine + ATP + UDP-N-acetylmuramate -> ADP + H+ + Phosphate + UDP-N-acetylmuramoyl-L-alanine | cytosol | 6.3.2.8 | ECOR38_cds_1402 | -
UAMAGS: UDP-N-acetylmuramoyl-L-alanyl-D-glutamate synthetase | ATP + D-Glutamate + UDP-N-acetylmuramoyl-L-alanine -> ADP + H+ + Phosphate + UDP-N-acetylmuramoyl-L-alanyl-D-glutamate | cytosol | 6.3.2.9 | ECOR38_cds_1399 | -
UAAGDS: UDP-N-acetylmuramoyl-L-alanyl-D-glutamyl-meso-2,6-diaminopimelate synthetase | Meso-2,6-Diaminoheptanedioate + ATP + UDP-N-acetylmuramoyl-L-alanyl-D-glutamate -> ADP + H+ + Phosphate + UDP-N-acetylmuramoyl-L-alanyl-D-gamma-glutamyl-meso-2,6-diaminopimelate | cytosol | 6.3.2.13 | ECOR38_cds_1396 | -
GALUi: UTP-glucose-1-phosphate uridylyltransferase (irreversible) | D-Glucose 1-phosphate + H+ + UTP -> Diphosphate + UDPglucose | cytosol | 2.7.7.64, 2.7.7.9 | ECOR38_cds_3389 or (ECOR38_cds_3389 and ECOR38_cds_4453) | -
GF6PTA: Glutamine-fructose-6-phosphate transaminase | D-Fructose 6-phosphate + L-Glutamine -> D-Glucosamine 6-phosphate + L-Glutamate | cytosol | 2.6.1.16 | ECOR38_cds_3353 | -
PGAMT: Phosphoglucosamine mutase | D-Glucosamine 1-phosphate <-> D-Glucosamine 6-phosphate | cytosol | 5.4.2.10 | ECOR38_cds_1107 | -
GLUR: Glutamate racemase | D-Glutamate <-> L-Glutamate | cytosol | 5.1.1.3 | ECOR38_cds_2062 | -
MI1PP: Myo-inositol 1-phosphatase | H2O + 1D-myo-Inositol 1-phosphate -> Myo-Inositol + Phosphate | cytosol | 3.1.3.25 | ECOR38_cds_2828 | -
UDCPDP: Undecaprenyl-diphosphatase | H2O + Undecaprenyl diphosphate -> H+ + Phosphate + Undecaprenyl phosphate | cytosol | - | ECOR38_cds_1571 or ECOR38_cds_2206 or ECOR38_cds_2462 | -
GDPMNH: GDP-mannose mannosyl hydrolase | GDP-D-mannose + H2O -> GDP + H+ + D-Mannose | cytosol | - | ECOR38_cds_4145 | -
GDPMNP: GDP-mannose phyrophosphatase | GDP-D-mannose + H2O -> GMP + 2 H+ + D-Mannose 1-phosphate | cytosol | 3.6.1.-, 3.6.1.21 | ECOR38_cds_2897 | -
MAN1PT2: Mannose-1-phosphate guanylyltransferase (GDP) | GDP + H+ + D-Mannose 1-phosphate -> GDP-D-mannose + Phosphate | cytosol | 2.7.7.22 | ECOR38_cds_4143 or ECOR38_cds_4440 | -

Genes: ECOR38_cds_0480, ECOR38_cds_4643, ECOR38_cds_1403, ECOR38_cds_1404, ECOR38_cds_3525, ECOR38_cds_2880, ECOR38_cds_3551, ECOR38_cds_2643, ECOR38_cds_4487, ECOR38_cds_0215, ECOR38_cds_0327, ECOR38_cds_3352, ECOR38_cds_4788, ECOR38_cds_3389, ECOR38_cds_4453, ECOR38_cds_4145, ECOR38_cds_2897, ECOR38_cds_3353, ECOR38_cds_2062, ECOR38_cds_4143, ECOR38_cds_4440, ECOR38_cds_2828, ECOR38_cds_1398, ECOR38_cds_1107, ECOR38_cds_1396, ECOR38_cds_1120, ECOR38_cds_1401, ECOR38_cds_1399, ECOR38_cds_1402, ECOR38_cds_4982, ECOR38_cds_1571, ECOR38_cds_2206, ECOR38_cds_2462, ECOR38_cds_1397